Oxford Tomato Core Model (taritkonuntakiet/dphil-fba-models): pyrimidine ribonucleotides interconversion
Organism: an organism or community that the file does not name
3 reactions.

- 0.65 ATP + 0.5 UDP + 0.35 aATP + 0.15 H+ + 0.5 aUDP ⇌ 0.5 aUTP + 0.5 ADP + 0.5 UTP + 0.5 aADP in the cytoplasm. UDPKIN-RXN:NIL (EC 2.7.4.6), no gene assigned.
- 0.19 aUDP + 0.9 ATP + 1.73 H+ + 0.1 aATP + 0.81 UDP ⇌ 0.8 ADP + 0.2 aADP + 0.18 UTP + 0.82 UTP in the plastid. UDPKIN-RXN:NIL (EC 2.7.4.6), no gene assigned.
- 0.18 UTP + 0.82 UTP + L-Glutamine + 0.1 aATP + 0.9 ATP + H2O → 0.79 CTP + Pi + L-Glutamate + 0.21 CTP + 0.2 aADP + 3.51 H+ + 0.8 ADP in the plastid. CTPSYN-RXN:CTP synthetase (EC 6.3.4.2), no gene assigned.